A KEGG organism pathway
Organism: Enterobacter sp. SES19 (Prokaryotes > Bacteria > Enterobacteria > Enterobacter)
Projected from a reference pathway through KEGG orthologs, so not all of it need apply to this organism.
Only part of this genome's gene assignments is listed here.

## Genes
pfkA (GXP72_22305): 6-phosphofructokinase 1 [K00850; EC 2.7.1.11]
ppk1 (GXP72_16900): polyphosphate kinase [K00937; EC 2.7.4.1]
pnp (GXP72_20115): polyribonucleotide nucleotidyltransferase [K00962; EC 2.7.7.8]
pcnB (GXP72_03945): poly(A) polymerase [K00970; EC 2.7.7.19]
eno (GXP72_18335): enolase 1/2/3 [K01689; EC 4.2.1.11]
rho (GXP72_22015): transcription termination factor Rho [K03628]
recQ (GXP72_21850): ATP-dependent DNA helicase RecQ [K03654; EC 5.6.2.4]
hfq (GXP72_02125): host factor-I protein [K03666]
rhlB (GXP72_22025): ATP-dependent RNA helicase RhlB [K03732; EC 5.6.2.7]
dnaK (GXP72_03380): molecular chaperone DnaK [K04043]
groL (GXP72_01985): chaperonin GroEL [K04077; EC 5.6.1.7]
rne (GXP72_08685): ribonuclease E [K08300; EC 3.1.26.12]
rppH (GXP72_18540): putative (di)nucleoside polyphosphate hydrolase [K08311; EC 3.6.1.-]
rhlE (GXP72_06760): ATP-dependent RNA helicase RhlE [K11927; EC 5.6.2.7]
rnr (GXP72_02160): ribonuclease R [K12573; EC 3.1.13.1]
ppk2 (GXP72_11910): polyphosphate kinase [K22468; EC 2.7.4.34]

Name of this pathway: RNA degradation - Enterobacter sp. SES19
KEGG pathway ente03018
Class: Genetic Information Processing > Folding, sorting and degradation
